# Cardiolipin Biosynthesis CL(i-13:0/14:0/21:0/24:0) (SMP0231419, PW233162)

Organism: Homo sapiens
Category: Metabolite Pathway / Metabolic

## Description
Cardiolipin (CL) is an important component of the inner mitochondrial membrane where it constitutes about 20% of the total lipid composition. It is essential for the optimal function of numerous enzymes that are involved in mitochondrial energy metabolism (Wikipedia). Cardiolipin biosynthesis occurs mainly in the mitochondria, but there also exists an alternative synthesis route for CDP-diacylglycerol that takes place in the endoplasmic reticulum. This second route may supplement this pathway. All membrane-localized enzymes are coloured dark green in the image. First, dihydroxyacetone phosphate (or glycerone phosphate) from glycolysis is used by the cytosolic enzyme glycerol-3-phosphate dehydrogenase [NAD(+)] to synthesize sn-glycerol 3-phosphate. Second, the mitochondrial outer membrane enzyme glycerol-3-phosphate acyltransferase esterifies an acyl-group to the sn-1 position of sn-glycerol 3-phosphate to form 1-acyl-sn-glycerol 3-phosphate (lysophosphatidic acid or LPA). Third, the enzyme 1-acyl-sn-glycerol-3-phosphate acyltransferase converts LPA into phosphatidic acid (PA or 1,2-diacyl-sn-glycerol 3-phosphate) by esterifying an acyl-group to the sn-2 position of the glycerol backbone. PA is then transferred to the inner mitochondrial membrane to continue cardiolipin synthesis. Fourth, magnesium-dependent phosphatidate cytidylyltransferase catalyzes the conversion of PA into CDP-diacylglycerol. Fifth, CDP-diacylglycerol--glycerol-3-phosphate 3-phosphatidyltransferase synthesizes phosphatidylglycerophosphate (PGP). Sixth, phosphatidylglycerophosphatase and protein-tyrosine phosphatase dephosphorylates PGP to form phosphatidylglycerol (PG). Last, cardiolipin synthase catalyzes the synthesis of cardiolipin by transferring a phosphatidyl group from a second CDP-diacylglycerol to PG. It requires a divalent metal cation cofactor.

## Reactions among these elements
1. Dihydroxyacetone phosphate + NADH => Glycerol 3-phosphate + NAD; catalyst: Glycerol-3-phosphate dehydrogenase [NAD(+)], cytoplasmic (GPD1)
2. Isotridecanoyl-CoA + Glycerol 3-phosphate => Coenzyme A + LysoPA(i-13:0/0:0); catalyst: Glycerol-3-phosphate acyltransferase (GPAM)

## Proteins
Glycerol-3-phosphate dehydrogenase [NAD(+)], cytoplasmic (GPD1, P21695); 1-Acyl-sn-glycerol-3-phosphate acyltransferase epsilon (AGPAT5, Q9NUQ2); Phosphatidate cytidylyltransferase 2 (CDS2, O95674); CDP-diacylglycerol--glycerol-3-phosphate 3-phosphatidyltransferase, mitochondrial (PGS1, Q32NB8); Phosphatidylglycerophosphatase and protein-tyrosine phosphatase 1 (PTPMT1, Q8WUK0); Cardiolipin synthase (CRLS1, Q9UJA2); Glycerol-3-phosphate acyltransferase

## Genes in the diagram
GPAM

## Metabolites
Coenzyme A; Cytidine monophosphate; Cytidine triphosphate; Dihydroxyacetone phosphate; Glycerol 3-phosphate; Hydrogen Ion; Isotridecanoyl-CoA; LysoPA(i-13:0/0:0); NAD; NADH; PG(16:0/16:0); Phosphate; Pyrophosphate; Tetradecanoyl-CoA ; Water

## References
PMID 16678169, PMID 21173190, PMID 22409430, PMID 18238778, PMID 16460752, PMID 24549054, PMID 7772607, PMID 14702039, PMID 17974005